One subsystem of bin29.mdl (vicru93/Community-scale-metabolic-modelling-in-AD), a genome-scale metabolic model of an organism or community that the file does not name: 3 reactions and 8 genes.
The model file names no subsystems; reactions are grouped by the subsystem or pathway that their identifiers have in BiGG, VMH, KEGG or MetaCyc, so a group may be only a fragment of its pathway.

- ATP + Glucose-1-phosphate -> PPi + ADPglucose in the cytosol. ATP:alpha-D-glucose-1-phosphate adenylyltransferase (EC 2.7.7.27), encoded by bin29_SPAdes_re-assembly_contigs.fa_assembly.RAST.CDS.2177_mRNA and bin29_SPAdes_re-assembly_contigs.fa_assembly.RAST.CDS.2177.
- H2O + maltose-6-phosphate -> D-Glucose + D-glucose-6-phosphate in the cytosol. Maltose-6'-phosphate 6-phosphoglucohydrolase (EC 3.2.1.122), encoded by bin29_SPAdes_re-assembly_contigs.fa_assembly.RAST.CDS.705 and bin29_SPAdes_re-assembly_contigs.fa_assembly.RAST.CDS.705_mRNA.
- H2O + CELB -> 2 D-Glucose in the cytosol. cellobiose glucohydrolase (EC 3.2.1.21, 3.2.1.74), encoded by bin29_SPAdes_re-assembly_contigs.fa_assembly.RAST.CDS.316_mRNA and bin29_SPAdes_re-assembly_contigs.fa_assembly.RAST.CDS.316 and bin29_SPAdes_re-assembly_contigs.fa_assembly.RAST.CDS.1781 and bin29_SPAdes_re-assembly_contigs.fa_assembly.RAST.CDS.1781_mRNA.

Genes: bin29_SPAdes_re-assembly_contigs.fa_assembly.RAST.CDS.2177_mRNA, bin29_SPAdes_re-assembly_contigs.fa_assembly.RAST.CDS.2177, bin29_SPAdes_re-assembly_contigs.fa_assembly.RAST.CDS.705, bin29_SPAdes_re-assembly_contigs.fa_assembly.RAST.CDS.705_mRNA, bin29_SPAdes_re-assembly_contigs.fa_assembly.RAST.CDS.316_mRNA, bin29_SPAdes_re-assembly_contigs.fa_assembly.RAST.CDS.316, bin29_SPAdes_re-assembly_contigs.fa_assembly.RAST.CDS.1781, bin29_SPAdes_re-assembly_contigs.fa_assembly.RAST.CDS.1781_mRNA

Subsystem: Starch and sucrose metabolism